ModelinRefCondition_dgdg182_9_12_c (bgoli/cbmpy-dev): Methylglyoxal Metabolism
Organism: an organism or community that the file does not name
3 reactions.
The model file names no subsystems; reactions are grouped by the subsystem or pathway that their identifiers have in BiGG, VMH, KEGG or MetaCyc, so a group may be only a fragment of its pathway.

1. methylglyoxal synthase, EC 4.2.3.3
   Dihydroxyacetone phosphate -> Phosphate + Methylglyoxal  (cytosol)

2. lactoylglutathione lyase, EC 4.4.1.5
   Reduced glutathione + Methylglyoxal <-> (R)-S-Lactoylglutathione  (cytosol)

3. hydroxyacylglutathione hydrolase, EC 3.1.2.6
   H2O + (R)-S-Lactoylglutathione -> H+ + Reduced glutathione + D-Lactate  (cytosol)